Peptide metabolism in Lactobacillus plantarum UCMA 3037
Subsystem of AGORA2 Lactobacillus plantarum UCMA 3037, a genome-scale metabolic model of Lactobacillus plantarum UCMA 3037, version 2.01. It holds 18 reactions and 3 genes.
Reactions are grouped by the subsystem they have in other AGORA2 strains.

- L-alanyl-L-aspartate + H2O <-> L-alanine + L-aspartate in the cytoplasm. Hydrolysis of L-alanyl-L-aspartate (EC 3.4.11.23), encoded by map or H073_RS12885 or H073_RS02720. MetaNetX MNXR63966.
- L-alanyl-L-glutamine + H2O <-> L-alanine + L-glutamine in the cytoplasm. Hydrolysis of L-alanyl-L-glutamine (EC 3.4.11.23), encoded by map or H073_RS12885 or H073_RS02720. MetaNetX MNXR63967.
- L-alanyl-L-glutamate + H2O <-> L-alanine + L-glutamate in the cytoplasm. Hydrolysis of L-alanyl-L-glutamate (EC 3.4.11.23), encoded by map or H073_RS12885 or H073_RS02720. MetaNetX MNXR46338.
- L-alanylglycine + H2O <-> L-alanine + Glycine in the cytoplasm. Hydrolysis of L-alanylglycine (EC 3.4.11.23), encoded by map or H073_RS12885 or H073_RS02720. MetaNetX MNXR63968.
- L-alanyl-L-histidine + H2O <-> L-alanine + L-histidine in the cytoplasm. Hydrolysis of L-alanyl-L-histidine (EC 3.4.11.23), encoded by H073_RS12885 or map or H073_RS02720. MetaNetX MNXR63969.
- L-alanyl-L-leucine + H2O <-> L-alanine + L-leucine in the cytoplasm. Hydrolysis of L-alanyl-L-leucine (EC 3.4.11.23), encoded by map or H073_RS12885 or H073_RS02720. MetaNetX MNXR14387.
- L-alanyl-L-threonine + H2O <-> L-alanine + L-threonine in the cytoplasm. Hydrolysis of L-alanyl-L-threonine (EC 3.4.11.23), encoded by H073_RS12885 or map or H073_RS02720. MetaNetX MNXR80879.
- H2O + L-methionyl-L-alanine <-> L-alanine + L-methionine in the cytoplasm. Hydrolysis of L-methionyl-L-alanine (EC 3.4.11.23), encoded by map or H073_RS12885 or H073_RS02720. MetaNetX MNXR80876.
- Glycyl-L-methionine + H2O <-> Glycine + L-methionine in the cytoplasm. Hydrolysis of Glycyl-L-methionine (EC 3.4.11.23), encoded by map or H073_RS12885 or H073_RS02720. MetaNetX MNXR63965.
- Glycyl-L-asparagine + H2O <-> L-asparagine + Glycine in the cytoplasm. Hydrolysis of Glycyl-L-asparagine (EC 3.4.11.23), encoded by map or H073_RS12885 or H073_RS02720. MetaNetX MNXR63971.
- Glycyl-L-aspartate + H2O <-> L-aspartate + Glycine in the cytoplasm. Hydrolysis of Glycyl-L-aspartate (EC 3.4.11.23), encoded by map or H073_RS12885 or H073_RS02720. MetaNetX MNXR63975.
- Glycyl-L-glutamine + H2O <-> L-glutamine + Glycine in the cytoplasm. Hydrolysis of Glycyl-L-glutamine (EC 3.4.11.23), encoded by map or H073_RS12885 or H073_RS02720. MetaNetX MNXR63972.
- Glycyl-L-glutamate + H2O <-> L-glutamate + Glycine in the cytoplasm. Hydrolysis of Glycyl-L-glutamate (EC 3.4.11.23), encoded by map or H073_RS12885 or H073_RS02720. MetaNetX MNXR63973.
- Glycylleucine + H2O <-> Glycine + L-leucine in the cytoplasm. Hydrolysis of Glycylleucine (EC 3.4.11.2), encoded by map or H073_RS12885 or H073_RS02720. MetaNetX MNXR100349.
- Glycylphenylalanine + H2O <-> Glycine + L-phenylalanine in the cytoplasm. Hydrolysis of Glycylphenylalanine (EC 3.4.11.2), encoded by H073_RS12885 or map or H073_RS02720. MetaNetX MNXR100357.
- Glycylproline + H2O <-> Glycine + L-proline in the cytoplasm. Hydrolysis of Prolylglycine (EC 3.4.13.18), encoded by H073_RS12885 or map or H073_RS02720. MetaNetX MNXR100360.
- Glycyl-L-tyrosine + H2O <-> Glycine + L-tyrosine in the cytoplasm. Hydrolysis of Glycyl-L-tyrosine (EC 3.4.11.23), encoded by H073_RS12885 or map or H073_RS02720. MetaNetX MNXR29607.
- Gly-Cys + H2O -> L-cysteine + Glycine in the cytoplasm. Gly-Cys aminopeptidase, encoded by map or H073_RS12885 or H073_RS02720. MetaNetX MNXR29604.

Genes: map, H073_RS12885, H073_RS02720